One subsystem of Model Exported from COBRA Toolbox (emilpaulitz/PCM), a genome-scale metabolic model of an organism or community that the file does not name: 4 reactions and 7 genes.

1. alpha-D-Glucose 6-phosphate ketol-isomerase, EC 5.3.1.9
   alpha-D-Glucose 6-phosphate ⇌ D-Fructose 6-phosphate  (chloroplast)
   Genes: ATTanz_1_4G31590

2. Phosphoglucomutase, EC 5.4.2.2
   beta-D-glucose 6-phosphate ⇌ Glucose 1-phosphate  (chloroplast)
   Genes: ATTanz_1_5G51580

3. alpha-D-glucose 1,6-phosphomutase, EC 5.4.2.2
   2 H+, proton + Glucose 1-phosphate ⇌ D-Glucose 6-phosphate  (chloroplast)
   Genes: ATTanz_1_5G51580

4. G1P adenylyltransferase, EC 2.7.7.27
   Adenosine 5-triphosphate + H+, proton + Glucose 1-phosphate → Diphosphate, Pyrophosphate + ADP-Glucose  (chloroplast)
   Genes: (ATTanz_1_1G14420 and ATTanz_1_2G21720) or (ATTanz_1_1G14420 and ATTanz_1_5G26760) or (ATTanz_1_2G21720 and ATTanz_1_5G48260) or (ATTanz_1_5G26760 and ATTanz_1_5G48260) or (ATTanz_1_1G14420 and At1g27680) or (ATTanz_1_5G48260 and At1g27680)

Subsystem: MetaCyc:starch biosynthesis